Pathway: Base excision repair - Pandoraea pnomenusa
KEGG pathway prb03410
Organism: Pandoraea pnomenusa (Prokaryotes > Bacteria > Betaproteobacteria > Pandoraea)
Derived from the reference map by orthology, which does not show that the pathway is active here.
Class: Genetic Information Processing > Replication and repair

## Genes
- X636_19305: endonuclease III [K10773; EC 3.2.2.-, 4.2.99.18]
- X636_08070: uracil-DNA glycosylase [K03648; EC 3.2.2.27]
- X636_13235: A/G-specific adenine glycosylase [K03575; EC 3.2.2.31]
- X636_13230: DNA-formamidopyrimidine glycosylase [K10563; EC 3.2.2.23, 4.2.99.18]
- X636_20060: Fe-S cluster assembly protein HesB [K01247; EC 3.2.2.21]
- X636_19850: adenosine deaminase [K13529; EC 3.2.2.21]
- X636_21185: DNA-3-methyladenine glycosylase [K01246; EC 3.2.2.20]
- X636_21695: uracil-DNA glycosylase [K21929; EC 3.2.2.27]
- X636_11810: exodeoxyribonuclease III [K01142; EC 3.1.11.2]
- X636_21140: exodeoxyribonuclease III [K01142; EC 3.1.11.2]
- X636_01665: DNA polymerase I [K02335; EC 2.7.7.7]
- X636_19470: single-stranded-DNA-specific exonuclease RecJ [K07462; EC 3.1.-.-]
- ligA (X636_21775): DNA ligase (NAD(+)) LigA [K01972; EC 6.5.1.2]
